beta-Alanine metabolism in Agrobacterium vitis (strain S4 / ATCC BAA-846)
Subsystem of Path2Models BMID000000141684, a genome-scale metabolic model of Agrobacterium vitis (strain S4 / ATCC BAA-846). It holds 14 reactions and 20 genes.
The model assigns no subsystems; reactions are grouped by the KEGG pathway of their KEGG reaction, so a group may be only a fragment of its pathway. Arrows are two-way because the pipeline did not curate directions.

reaction | equation | compartment | EC | gene rule | PMID
MNXR55842_i: Propanoyl-CoA:(acceptor) 2,3-oxidoreductase | H(+) + propionyl-CoA(4-) + FAD <=> H(+) + FADH2 + acryloyl-CoA(4-) | intracellular | 1.3.8.7, 1.3.99.3 | Avi_6022 | -
MNXR4458_i: 3-Hydroxypropionyl-CoA hydro-lyase | H2O + acryloyl-CoA(4-) <=> 3-hydroxypropanoyl-CoA(4-) | intracellular | 4.2.1.116, 4.2.1.17 | Avi_0597 | -
MNXR3439_i: malonyl-CoA carboxy-lyase (acetyl-CoA-forming) | H(+) + malonyl-CoA(5-) <=> CO(2) + acetyl-CoA(4-) | intracellular | 4.1.1.9 | Avi_5372 | -
MNXR3607_i: 3-Oxopropanoate:NAD+ oxidoreductase (decarboxylating, CoA-acetylating) | CoA + 3-oxopropanoate + NAD(+) <=> NADH(2-) + CO(2) + acetyl-CoA(4-) | intracellular | 1.2.1.-, 1.2.1.18, 1.2.1.27 | Avi_0836 or MetaCyc_GH2Y_649_MONOMER | -
MNXR5704_i: 3-Oxopropanoate:NADP+ oxidoreductase (decarboxylating, CoA-acetylating) | CO(2) + acetyl-CoA(4-) + NADPH <=> CoA + 3-oxopropanoate + NADP(+) | intracellular | 1.2.1.-, 1.2.1.18 | Avi_0836 | -
MNXR738_i: L-Alanine:3-oxopropanoate aminotransferase | 3-oxopropanoate + L-alanine zwitterion <=> beta-alanine zwitterion + pyruvate | intracellular | 2.6.1.18 | Avi_3287 or Avi_7694 | -
MNXR32735_i: beta-alanine:2-oxoglutarate aminotransferase | 3-oxopropanoate + L-glutamate <=> beta-alanine zwitterion + 2-oxoglutarate | intracellular | 2.6.1.19, 2.6.1.55 | Avi_7694 or Avi_3287 or MetaCyc_GH2Y_4929_MONOMER | -
MNXR4088_i: (R)-Pantoate:beta-alanine ligase (AMP-forming) | H(+) + diphosphate(3-) + AMP + (R)-pantothenate <=> beta-alanine zwitterion + ATP + (R)-pantoate | intracellular | 6.3.2.1 | Avi_2846 or MetaCyc_GH2Y_2140_MONOMER | -
MNXR938_i: 3-aminopropanal:NAD+ oxidoreductase | H2O + 3-ammoniopropanal + NAD(+) <=> 2 H(+) + NADH(2-) + beta-alanine zwitterion | intracellular | 1.2.1.-, 1.2.1.19, 1.2.1.3, 1.2.1.5, 1.2.1.8 | Avi_3181 or Avi_3559 or Avi_5334 or Avi_5673 or Avi_5719 or Avi_6088 or Avi_8188 | -
MNXR5290_i: N-Carbamoyl-beta-alanine amidohydrolase | 2 H(+) + H2O + N-carbamoyl-beta-alaninate <=> CO(2) + beta-alanine zwitterion + NH4(+) | intracellular | 3.5.1.6 | - | -
MNXR337_i: 4-aminobutanal:NAD+ 1-oxidoreductase | H2O + 4-ammoniobutanal + NAD(+) <=> 2 H(+) + NADH(2-) + 4-aminobutanoate | intracellular | 1.2.1.-, 1.2.1.19, 1.2.1.3 | Avi_3181 or Avi_3559 or Avi_5334 or Avi_5673 or Avi_5719 or Avi_6088 or Avi_8188 | -
MNXR5810_i: 5,6-Dihydrouracil:NAD+ oxidoreductase | H(+) + NADH(2-) + uracil <=> 5,6-dihydrouracil + NAD(+) | intracellular | 1.3.1.1 | MetaCyc_GH2Y_2574_MONOMER | -
MNXR1580_i: 5,6-Dihydrouracil amidohydrolase | H2O + 5,6-dihydrouracil <=> H(+) + N-carbamoyl-beta-alaninate | intracellular | 3.5.2.2 | Avi_3457 or MetaCyc_GH2Y_3626_MONOMER | -
MNXR1810_i: 5,6-Dihydrouracil:NADP+ oxidoreductase | H(+) + uracil + NADPH <=> NADP(+) + 5,6-dihydrouracil | intracellular | 1.3.1.1, 1.3.1.2 | MetaCyc_GH2Y_2574_MONOMER | -

Genes: Avi_3457, MetaCyc_GH2Y_3626_MONOMER, Avi_3181, Avi_3559, Avi_5334, Avi_5673, Avi_5719, Avi_6088, Avi_8188, Avi_6022, Avi_0597, Avi_5372, Avi_0836, MetaCyc_GH2Y_649_MONOMER, Avi_3287, Avi_7694, MetaCyc_GH2Y_4929_MONOMER, Avi_2846, MetaCyc_GH2Y_2140_MONOMER, MetaCyc_GH2Y_2574_MONOMER